One subsystem of 43771.9 (emmamglass/Bacterial_Pathogens_GENRE_Database), a genome-scale metabolic model of Corynebacterium urealyticum: 4 reactions and 7 genes.
The model file names no subsystems; reactions are grouped by the subsystem or pathway that their identifiers have in BiGG, VMH, KEGG or MetaCyc, so a group may be only a fragment of its pathway.
The model names genes by KEGG entries, such as phr:C6569_00880. These are probably homologs, not this organism's own genes.

reaction | equation | compartment | EC | gene rule | PMID
vanillin:NAD oxidoreductase | Vanillin + H2O + NAD <=> NADH + 2 H+ + Vanillate | cytosol | 1.2.1.67 | phr:C6569_00880 | -
vanillate:oxygen oxidoreductase (demethylating) | Vanillate + NADH + O2 + H+ => Protocatechuate + H2O + NAD + Formaldehyde | cytosol | 1.14.13.82 | mpq:ABA45_16005 or labt:FIU93_30115 | -
Benzoyl phosphate phosphohydrolase | Benzoyl phosphate + H2O => Benzoate + Phosphate + H+ | cytosol | 3.6.1.7 | cur:cu0791 | -
Acylamide aminohydrolase | Benzamide + H2O => NH3 + Benzoate | cytosol | 3.5.1.4 | cur:cu1060 or lagg:B0E33_10030 or cur:cu0133 | -

Subsystem: Aminobenzoate degradation